formate assimilation into 5,10-methylenetetrahydrofolate in an organism or community that the file does not name
Subsystem of Oscillatoria-nigro-viridis (paromita98/RECONSTRUCTION-OF-GENOME-SCALE-METABOLIC-MODEL), a genome-scale metabolic model of an organism or community that the file does not name. It holds 3 reactions and 1 gene.

1. Formate:tetrahydrofolate ligase (ADP-forming) (rxn00690_c0), EC 6.3.4.3
   ATP + Formate + Tetrahydrofolate => Phosphate + ADP + 10-Formyltetrahydrofolate  (cytosol)
   KEGG R00943; MetaNetX MNXR99672

2. 5,10-Methenyltetrahydrofolate 5-hydrolase(decyclizing) (rxn01211_c0), EC 3.5.4.9
   H2O + 5-10-Methenyltetrahydrofolate <=> H+ + 10-Formyltetrahydrofolate  (cytosol)
   Genes: NC_019729_1_6336132_6336974
   KEGG R01655; MetaNetX MNXR101748

3. 5,10-methylenetetrahydrofolate:NADP+ oxidoreductase (rxn00907_c0), EC 1.5.1.5
   NADP + 5-10-Methylenetetrahydrofolate <=> NADPH + 5-10-Methenyltetrahydrofolate  (cytosol)
   Genes: NC_019729_1_6336132_6336974
   KEGG R01220; MetaNetX MNXR101749